One subsystem of 382_genome (pavan-kumar-s/community_modelling), a genome-scale metabolic model of an organism or community that the file does not name: 42 reactions and 16 genes.

- D-Glucose + ATP => H+ + ADP + D-glucose-6-phosphate in the cytosol. ATP:D-glucose 6-phosphotransferase (EC 2.7.1.1, 2.7.1.2), encoded by NODE_1_3699434_3700342 or NODE_1_2378048_2377167.
- D-glucose-6-phosphate <=> D-fructose-6-phosphate in the cytosol. D-glucose-6-phosphate aldose-ketose-isomerase (EC 5.3.1.9), encoded by NODE_1_2827653_2829296.
- ATP + D-fructose-6-phosphate => H+ + ADP + D-fructose-1,6-bisphosphate in the cytosol. ATP:D-fructose-6-phosphate 1-phosphotransferase (EC 2.7.1.11), encoded by NODE_1_2685531_2686490.
- D-fructose-1,6-bisphosphate <=> Glycerone-phosphate + Glyceraldehyde3-phosphate in the cytosol. D-fructose-1,6-bisphosphate D-glyceraldehyde-3-phosphate-lyase (glycerone-phosphate-forming) (EC 4.1.2.13, 4.1.2.7), encoded by NODE_1_712876_711827.
- Glyceraldehyde3-phosphate <=> Glycerone-phosphate in the cytosol. D-glyceraldehyde-3-phosphate aldose-ketose-isomerase (EC 5.3.1.1), encoded by NODE_1_2689486_2688752.
- Sedoheptulose 1,7-bisphosphate <=> Glycerone-phosphate + D-Erythrose4-phosphate in the cytosol. Sedoheptulose 1,7-bisphosphate D-glyceraldehyde-3-phosphate-lyase (EC 4.1.2.13, 4.1.2.7), encoded by NODE_1_712876_711827.
- D-fructose-1-phosphate <=> Glycerone-phosphate + D-Glyceraldehyde in the cytosol. D-Fructose 1-phosphate D-glyceraldehyde-3-phosphate-lyase (EC 4.1.2.13, 4.1.2.7), encoded by NODE_1_712876_711827.
- 1,6-di-O-phosphonato-beta-D-fructofuranose <=> Glycerone-phosphate + Glyceraldehyde3-phosphate in the cytosol. beta-D-fructose-1,6-bisphosphate D-glyceraldehyde-3-phosphate-lyase (glycerone-phosphate-forming) (EC 4.1.2.13, 4.1.2.7), encoded by NODE_1_712876_711827.
- Phosphate + NAD + Glyceraldehyde3-phosphate <=> H+ + NADH + 1,3-Bisphospho-D-glycerate in the cytosol. D-Glyceraldehyde-3-phosphate:NAD+ oxidoreductase(phosphorylating) (EC 1.2.1.12), encoded by NODE_1_347945_348916 or NODE_1_18896_17904 or NODE_1_1570296_1569283.
- ATP + 3-Phosphoglycerate <=> ADP + 1,3-Bisphospho-D-glycerate in the cytosol. ATP:3-phospho-D-glycerate 1-phosphotransferase (EC 2.7.2.3), encoded by NODE_1_1569227_1568067.
- CTP + D-fructose-6-phosphate => H+ + CDP + D-fructose-1,6-bisphosphate in the cytosol. CTP:D-fructose-6-phosphate 1-phosphotransferase (EC 2.7.1.11), encoded by NODE_1_2685531_2686490.
- H+ + Phosphoenolpyruvate + CDP => Pyruvate + CTP in the cytosol. CTP:pyruvate 2-O-phosphotransferase (EC 2.7.1.40), encoded by NODE_1_244395_245789 or NODE_1_417965_419380.
- CTP + Sedoheptulose7-phosphate => H+ + CDP + Sedoheptulose 1,7-bisphosphate in the cytosol. CTP:Sedoheptulose 7-phosphate 1-phosphotransferase (EC 2.7.1.11), encoded by NODE_1_2685531_2686490.
- CTP + D-Tagatose 6-phosphate => H+ + CDP + D-Tagatose 1,6-biphosphate in the cytosol. CTP:D-Tagatose 6-phosphate 1-phosphotransferase (EC 2.7.1.11), encoded by NODE_1_2685531_2686490.
- CTP + 6-O-phosphonato-beta-D-fructofuranose => H+ + CDP + 1,6-di-O-phosphonato-beta-D-fructofuranose in the cytosol. CTP:D-fructose-6-phosphate 1-phosphotransferase (EC 2.7.1.11), encoded by NODE_1_2685531_2686490.
- UTP + D-fructose-6-phosphate => H+ + UDP + D-fructose-1,6-bisphosphate in the cytosol. UTP:D-fructose-6-phosphate 1-phosphotransferase (EC 2.7.1.11), encoded by NODE_1_2685531_2686490.
- ITP + D-fructose-6-phosphate => H+ + IDP + D-fructose-1,6-bisphosphate in the cytosol. ITP:D-fructose-6-phosphate 1-phosphotransferase (EC 2.7.1.11), encoded by NODE_1_2685531_2686490.
- H+ + Phosphoenolpyruvate + IDP => Pyruvate + ITP in the cytosol. ITP:pyruvate 2-O-phosphotransferase (EC 2.7.1.40), encoded by NODE_1_244395_245789 or NODE_1_417965_419380.
- ITP + Sedoheptulose7-phosphate => H+ + IDP + Sedoheptulose 1,7-bisphosphate in the cytosol. ITP:Sedoheptulose 7-phosphate 1-phosphotransferase (EC 2.7.1.11), encoded by NODE_1_2685531_2686490.
- ITP + D-Tagatose 6-phosphate => H+ + IDP + D-Tagatose 1,6-biphosphate in the cytosol. ITP:D-Tagatose 6-phosphate 1-phosphotransferase (EC 2.7.1.11), encoded by NODE_1_2685531_2686490.
- ITP + 6-O-phosphonato-beta-D-fructofuranose => H+ + IDP + 1,6-di-O-phosphonato-beta-D-fructofuranose in the cytosol. ITP:D-fructose-6-phosphate 1-phosphotransferase (EC 2.7.1.11), encoded by NODE_1_2685531_2686490.
- beta-D-Glucose 6-phosphate <=> D-fructose-6-phosphate in the cytosol. beta-D-Glucose 6-phosphate ketol-isomerase (EC 5.3.1.9), encoded by NODE_1_2827653_2829296.
- D-glucose-6-phosphate <=> beta-D-Glucose 6-phosphate in the cytosol. alpha-D-Glucose 6-phosphate ketol-isomerase (EC 5.3.1.9), encoded by NODE_1_2827653_2829296.
- 2-Phospho-D-glycerate <=> H2O + Phosphoenolpyruvate in the cytosol. 2-phospho-D-glycerate hydro-lyase (phosphoenolpyruvate-forming) (EC 4.2.1.11), encoded by NODE_1_1387403_1386108.
- H+ + ADP + Phosphoenolpyruvate => Pyruvate + ATP in the cytosol. ATP:pyruvate 2-O-phosphotransferase (EC 2.7.1.40), encoded by NODE_1_244395_245789 or NODE_1_417965_419380.
- H+ + Phosphoenolpyruvate + GDP => Pyruvate + GTP in the cytosol. GTP:pyruvate 2-O-phosphotransferase (EC 2.7.1.40), encoded by NODE_1_244395_245789 or NODE_1_417965_419380.
- H+ + UDP + Phosphoenolpyruvate => Pyruvate + UTP in the cytosol. UTP:pyruvate 2-O-phosphotransferase (EC 2.7.1.40), encoded by NODE_1_244395_245789 or NODE_1_417965_419380.
- UTP + Sedoheptulose7-phosphate => H+ + UDP + Sedoheptulose 1,7-bisphosphate in the cytosol. UTP:Sedoheptulose 7-phosphate 1-phosphotransferase (EC 2.7.1.11), encoded by NODE_1_2685531_2686490.
- UTP + D-Tagatose 6-phosphate => H+ + UDP + D-Tagatose 1,6-biphosphate in the cytosol. UTP:D-Tagatose 6-phosphate 1-phosphotransferase (EC 2.7.1.11), encoded by NODE_1_2685531_2686490.
- UTP + 6-O-phosphonato-beta-D-fructofuranose => H+ + UDP + 1,6-di-O-phosphonato-beta-D-fructofuranose in the cytosol. UTP:D-fructose-6-phosphate 1-phosphotransferase (EC 2.7.1.11), encoded by NODE_1_2685531_2686490.
- H+ + Phosphoenolpyruvate + dADP => Pyruvate + dATP in the cytosol. dATP:pyruvate 2-O-phosphotransferase (EC 2.7.1.40), encoded by NODE_1_244395_245789 or NODE_1_417965_419380.
- H+ + Phosphoenolpyruvate + dGDP => Pyruvate + dGTP in the cytosol. dGTP:pyruvate 2-O-phosphotransferase (EC 2.7.1.40), encoded by NODE_1_244395_245789 or NODE_1_417965_419380.
- H+ + Phosphoenolpyruvate + NDP => Pyruvate + NTP in the cytosol. NTP:pyruvate O2-phosphotransferase (EC 2.7.1.40), encoded by NODE_1_244395_245789 or NODE_1_417965_419380.
- H2O + DPG => Phosphate + 2 H+ + 3-Phosphoglycerate in the cytosol. 2,3-bisphospho-D-glycerate 2-phosphohydrolase (EC 5.4.2.11, 3.1.3.13), encoded by NODE_3_5848_5141.
- 2-Phospho-D-glycerate <=> 3-Phosphoglycerate in the cytosol. 2-Phospho-D-glycerate 2,3-phosphomutase (EC 5.4.2.12), encoded by NODE_1_2332832_2334373 or NODE_3_5848_5141.
- beta-D-Glucose + ATP => H+ + ADP + beta-D-Glucose 6-phosphate in the cytosol. ATP:beta-D-glucose 6-phosphotransferase (EC 2.7.1.1, 2.7.1.2), encoded by NODE_1_3699434_3700342 or NODE_1_2378048_2377167.
- ATP + Sedoheptulose7-phosphate => H+ + ADP + Sedoheptulose 1,7-bisphosphate in the cytosol. ATP:Sedoheptulose 7-phosphate 1-phosphotransferase (EC 2.7.1.11), encoded by NODE_1_2685531_2686490.
- ATP + D-Tagatose 6-phosphate => H+ + ADP + D-Tagatose 1,6-biphosphate in the cytosol. ATP:D-tagatose-6-phosphate 1-phosphotransferase (EC 2.7.1.11), encoded by NODE_1_2685531_2686490 or NODE_1_795939_795016.
- 3-Phospho-D-erythronate <=> H2O + Phosphoenol-4-deoxy-3-tetrulosonate in the cytosol. 3-Phospho-D-erythronate hydro-lyase (EC 4.2.1.11), encoded by NODE_1_1387403_1386108.
- ATP + ALPHA-D-GLUCOSE => H+ + ADP + 6-O-phosphonato-alpha-D-glucopyranose in the cytosol. ATP:alpha-D-glucose 6-phosphotransferase (EC 2.7.1.1, 2.7.1.2), encoded by NODE_1_3699434_3700342 or NODE_1_2378048_2377167.
- 6-O-phosphonato-alpha-D-glucopyranose <=> 6-O-phosphonato-beta-D-fructofuranose in the cytosol. alpha-D-Glucose 6-phosphate ketol-isomerase (EC 5.3.1.9), encoded by NODE_1_2827653_2829296.
- ATP + 6-O-phosphonato-beta-D-fructofuranose => H+ + ADP + 1,6-di-O-phosphonato-beta-D-fructofuranose in the cytosol. ATP:D-fructose-6-phosphate 1-phosphotransferase (EC 2.7.1.11), encoded by NODE_1_2685531_2686490.

Genes: NODE_1_244395_245789, NODE_1_417965_419380, NODE_1_3699434_3700342, NODE_1_2378048_2377167, NODE_1_1387403_1386108, NODE_1_2685531_2686490, NODE_1_2827653_2829296, NODE_1_2689486_2688752, NODE_1_347945_348916, NODE_1_18896_17904, NODE_1_1570296_1569283, NODE_1_712876_711827, NODE_1_1569227_1568067, NODE_3_5848_5141, NODE_1_2332832_2334373, NODE_1_795939_795016

Subsystem: glycolysis III (from glucose)